# Cardiolipin Biosynthesis CL(14:0/16:1(9Z)/18:1(9Z)/22:5(4Z,7Z,10Z,13Z,16Z)) (SMP0274572)

Organism: Mus musculus
Category: Metabolite Pathway / Metabolic

## Description
Cardiolipin (CL) is an important component of the inner mitochondrial membrane where it constitutes about 20% of the total lipid composition. It is essential for the optimal function of numerous enzymes that are involved in mitochondrial energy metabolism (Wikipedia). Cardiolipin biosynthesis occurs mainly in the mitochondria, but there also exists an alternative synthesis route for CDP-diacylglycerol that takes place in the endoplasmic reticulum. This second route may supplement this pathway. All membrane-localized enzymes are coloured dark green in the image. First, dihydroxyacetone phosphate (or glycerone phosphate) from glycolysis is used by the cytosolic enzyme glycerol-3-phosphate dehydrogenase [NAD(+)] to synthesize sn-glycerol 3-phosphate. Second, the mitochondrial outer membrane enzyme glycerol-3-phosphate acyltransferase esterifies an acyl-group to the sn-1 position of sn-glycerol 3-phosphate to form 1-acyl-sn-glycerol 3-phosphate (lysophosphatidic acid or LPA). Third, the enzyme 1-acyl-sn-glycerol-3-phosphate acyltransferase converts LPA into phosphatidic acid (PA or 1,2-diacyl-sn-glycerol 3-phosphate) by esterifying an acyl-group to the sn-2 position of the glycerol backbone. PA is then transferred to the inner mitochondrial membrane to continue cardiolipin synthesis. Fourth, magnesium-dependent phosphatidate cytidylyltransferase catalyzes the conversion of PA into CDP-diacylglycerol. Fifth, CDP-diacylglycerol--glycerol-3-phosphate 3-phosphatidyltransferase synthesizes phosphatidylglycerophosphate (PGP). Sixth, phosphatidylglycerophosphatase and protein-tyrosine phosphatase dephosphorylates PGP to form phosphatidylglycerol (PG). Last, cardiolipin synthase catalyzes the synthesis of cardiolipin by transferring a phosphatidyl group from a second CDP-diacylglycerol to PG. It requires a divalent metal cation cofactor.

## References
PMID 3027100, PMID 3755721, PMID 3015943, PMID 1721057, PMID 16682971, PMID 16141072